One subsystem of Automatically generated from KEGG database (eljungqvist/eciGEL), a genome-scale metabolic model of an organism or community that the file does not name: 3 reactions and 3 genes.

reaction | equation | compartment | EC | gene rule | PMID
L-ascorbate:oxygen oxidoreductase | Oxygen + 2 Ascorbate + 2 H+ → 2 H2O + 2 Dehydroascorbate | cytosol | 1.10.3.3 | IB49_14805 | -
D-Glucuronolactone:NAD+ oxidoreductase | 2 H2O + NAD+ + D-Glucuronolactone → NADH + 3 H+ + D-Glucarate | cytosol | 1.2.1.3 | IB49_05715 | -
D-galactaro-1,4-lactone lyase (ring-opening) | D-Galactaro-1,4-lactone → 5-Dehydro-4-deoxy-D-glucarate | cytosol | 5.5.1.27 | IB49_09890 | -

Subsystem: Ascorbate and aldarate metabolism